One subsystem of Gut microbiome atlas model msp_0884, a genome-scale metabolic model of Veillonella atypica (metagenomic species pangenome msp_0884): 17 reactions.
The model file names no subsystems; reactions are grouped by the subsystem or pathway that their identifiers have in BiGG, VMH, KEGG or MetaCyc, so a group may be only a fragment of its pathway.

reaction | equation | compartment | EC | gene rule | PMID
L-Tyrosine:tRNA(Tyr) ligase (AMP-forming) | ATP + H+ + L-Tyrosine + tRNA(Tyr) => PPi + AMP + L-Tyrosyl-tRNA(Tyr) | cytosol | 6.1.1.1 | - | -
L-Alanine:tRNA(Ala) ligase (AMP-forming) | ATP + L-Alanine + H+ + tRNA(Ala) => PPi + AMP + L-Alanyl-tRNA | cytosol | 6.1.1.7 | - | -
L-Arginine:tRNA(Arg) ligase (AMP-forming) | ATP + L-Arginine + H+ + tRNA(Arg) => PPi + AMP + L-Arginyl-tRNA | cytosol | 6.1.1.19 | - | -
L-Cysteine:tRNA(Cys) ligase (AMP-forming) | ATP + H+ + L-Cysteine + tRNA(Cys) => PPi + AMP + L-Cysteinyl-tRNA(Cys) | cytosol | 6.1.1.16 | - | -
L-Glutamine:tRNA(Gln) ligase (AMP-forming) | ATP + L-Glutamine + H+ + tRNA(Gln) => PPi + AMP + Gln-tRNA(Gln) | cytosol | 6.1.1.18 | - | -
Glycine:tRNA(Gly) ligase (AMP-forming) | ATP + Glycine + H+ + tRNA(Gly) => PPi + AMP + Glycyl-tRNA(Gly) | cytosol | 6.1.1.14 | - | -
L-Histidine:tRNA(His) ligase (AMP-forming) | ATP + H+ + L-Histidine + tRNA(His) => PPi + AMP + L-Histidyl-tRNA(His) | cytosol | 6.1.1.21 | - | -
L-Isoleucine:tRNA(Ile) ligase (AMP-forming) | ATP + H+ + L-Isoleucine + tRNA(Ile) => PPi + AMP + L-Isoleucyl-tRNA(Ile) | cytosol | 6.1.1.5 | - | -
L-Leucine:tRNA(Leu) ligase (AMP-forming) | ATP + H+ + L-Leucine + tRNA(Leu) => PPi + AMP + L-Leucyl-tRNA | cytosol | 6.1.1.4 | - | -
L-Methionine:tRNAMet ligase (AMP-forming) | ATP + L-Methionine + H+ + tRNA(Met) => PPi + AMP + L-Methionyl-tRNA | cytosol | 6.1.1.10 | - | -
L-Phenylalanine:tRNA(Ala) ligase (AMP-forming) | ATP + L-Phenylalanine + H+ + tRNA(Phe) => PPi + AMP + L-Phenylalanyl-tRNA(Phe) | cytosol | 6.1.1.20 | - | -
L-Proline:tRNA(Pro) ligase (AMP-forming) | ATP + H+ + L-Proline + tRNA(Pro) => PPi + AMP + L-Prolyl-tRNA(Pro) | cytosol | 6.1.1.15 | - | -
L-Serine:tRNA(Ser) ligase (AMP-forming) | ATP + L-Serine + tRNA(Ser) => PPi + AMP + L-Seryl-tRNA(Ser) | cytosol | 6.1.1.11 | - | -
L-Threonine:tRNA(Thr) ligase (AMP-forming) | ATP + L-Threonine + tRNA(Thr) => PPi + AMP + L-Threonyl-tRNA(Thr) | cytosol | 6.1.1.3 | - | -
L-Tryptophan -tRNA(Trp) ligase (AMP-forming) | ATP + L-Tryptophan + H+ + tRNA(Trp) => PPi + AMP + L-Tryptophanyl-tRNA(Trp) | cytosol | 6.1.1.2 | - | -
L-Valine:tRNAVal ligase (AMP-forming) | ATP + H+ + L-Valine + tRNA(Val) => PPi + AMP + L-Valyl-tRNA(Val) | cytosol | 6.1.1.9 | - | -
L-Aspartate:tRNA(Asp) ligase (AMP-forming) | ATP + L-Aspartate + H+ + tRNA(Asp) => PPi + AMP + L-Aspartyl-tRNA(Asp) | cytosol | 6.1.1.12, 6.1.1.23 | - | -

Subsystem: Aminoacyl-tRNA biosynthesis